Pathway: Biotin metabolism - Yersinia enterocolitica subsp. palearctica 105.5R(r) (serotype:O:9)
KEGG pathway yep00780
Organism: Yersinia enterocolitica subsp. palearctica 105.5R(r) (serotype:O:9) (Prokaryotes > Bacteria > Enterobacteria > Yersinia)
The steps and any description are KEGG's general ones. This genome's genes are matched to them by orthology.
Class: Metabolism > Metabolism of cofactors and vitamins

Biotin (vitamin H or vitamin B7) is the essential cofactor of biotin-dependent carboxylases, such as pyruvate carboxylase and acetyl-CoA carboxylase. Mammals cannot synthesize biotin, while in bacteria, fungi, and plants it is synthesized from pimelate thioester through different pathways. In E. coli and many organisms, pimelate thioester is derived from malonyl-ACP. The pathway starts with the methylation to malonyl-ACP methyl ester, followed by the fatty acid chain elongation cycle to form pimeloyl-ACP methyl ester, which is then demethylated to form pimeloyl-ACP. Pimeloyl-ACP is converted to biotin through the final four steps in the biotin bicyclic ring assembly, which are conserved among biotin-producing organisms. In B. subtilis, biotin is derived from pimeloyl-ACP formed by oxidative cleavage of long-chain acyl-ACPs. Some bacteria synthesize biotin from pimeloyl-CoA derived from pimelate. Biotin is covalently attached to biotin-dependent carboxylase by biotin protein ligase, also known as holocarboxylase synthase in mammals, to form an active holocarboxylase. After degradation of the biotinylated carboxylase into biocytin, it is further degraded by biotinidase to release free biotin, which is recycled in holocarboxylase synthesis. Biotin is catabolized by beta-oxidation of the valeric acid side chain or oxidation of sulfur in the heterocyclic ring.

Biotin biosynthesis, pimeloyl-ACP/CoA => biotin (module M00123, complete in this genome):
Step 1: Pimeloyl-[acyl-carrier protein] => 8-Amino-7-oxononanoate. Pimeloyl-[acyl-carrier protein] + L-Alanine <=> 8-Amino-7-oxononanoate + Acyl-carrier protein + CO2 (R10124, EC 2.3.1.47). Catalysed by 8-amino-7-oxononanoate synthase: YE105_C1373.
Step 2: New starting compound: Pimeloyl-CoA => 8-Amino-7-oxononanoate. Pimeloyl-CoA + L-Alanine <=> 8-Amino-7-oxononanoate + CoA + CO2 (R03210, EC 2.3.1.47). Catalysed by 8-amino-7-oxononanoate synthase: YE105_C1373.
Step 3: 8-Amino-7-oxononanoate => 7,8-Diaminononanoate. S-Adenosyl-L-methionine + 8-Amino-7-oxononanoate <=> S-Adenosyl-4-methylthio-2-oxobutanoate + 7,8-Diaminononanoate (R03231, EC 2.6.1.62). Catalysed by adenosylmethionine---8-amino-7-oxononanoate aminotransferase: YE105_C1371.
Step 4: 7,8-Diaminononanoate => Dethiobiotin. ATP + 7,8-Diaminononanoate + CO2 <=> ADP + Orthophosphate + Dethiobiotin (R03182, EC 6.3.3.3). Catalysed by dethiobiotin synthetase: YE105_C2185, YE105_C1375.
Step 5: Dethiobiotin => Biotin. Dethiobiotin + Sulfur donor + 2 S-Adenosyl-L-methionine + 2 e- + 2 H+ <=> Biotin + 2 L-Methionine + 2 5'-Deoxyadenosine (R01078, EC 2.8.1.6). Catalysed by biotin synthase: YE105_C1372.

Pimeloyl-ACP biosynthesis, BioC-BioH pathway, malonyl-ACP => pimeloyl-ACP (module M00572, partly present):
Step 1: Malonyl-[acyl-carrier protein] => Malonyl-[acp] methyl ester. S-Adenosyl-L-methionine + Malonyl-[acyl-carrier protein] <=> S-Adenosyl-L-homocysteine + Malonyl-[acp] methyl ester (R09543, EC 2.1.1.197). Catalysed by malonyl-CoA O-methyltransferase: YE105_C1374.
Step 2: Malonyl-[acp] methyl ester => 3-Ketoglutaryl-[acp] methyl ester. Malonyl-[acp] methyl ester + Malonyl-[acyl-carrier protein] <=> 3-Ketoglutaryl-[acp] methyl ester + CO2 + Acyl-carrier protein (R10115, EC 2.3.1.179, 2.3.1.41). Catalysed by 3-oxoacyl-[acyl-carrier-protein] synthase I: YE105_C2819; 3-oxoacyl-[acyl-carrier-protein] synthase II: YE105_C2551, YE105_C2482, YE105_C0715, YE105_C3166.
Step 3: 3-Ketoglutaryl-[acp] methyl ester => 3-Hydroxyglutaryl-[acp] methyl ester. 3-Ketoglutaryl-[acp] methyl ester + NADPH + H+ <=> 3-Hydroxyglutaryl-[acp] methyl ester + NADP+ (R10116, EC 1.1.1.100). Catalysed by 3-oxoacyl-[acyl-carrier protein] reductase: YE105_C2113, YE105_C2484, YE105_C0712.
Step 4: 3-Hydroxyglutaryl-[acp] methyl ester => Enoylglutaryl-[acp] methyl ester. 3-Hydroxyglutaryl-[acp] methyl ester <=> Enoylglutaryl-[acp] methyl ester + H2O (R10117, EC 4.2.1.59). Catalysed by 3-hydroxyacyl-[acyl-carrier-protein] dehydratase: YE105_C0981.
Step 5: Enoylglutaryl-[acp] methyl ester => Glutaryl-[acp] methyl ester. Reaction R10118. No gene is listed for this step.
Step 6: Glutaryl-[acp] methyl ester => 3-Ketopimeloyl-[acp] methyl ester. Glutaryl-[acp] methyl ester + Malonyl-[acyl-carrier protein] <=> 3-Ketopimeloyl-[acp] methyl ester + CO2 + Acyl-carrier protein (R10119, EC 2.3.1.179, 2.3.1.41). Catalysed by 3-oxoacyl-[acyl-carrier-protein] synthase I: YE105_C2819; 3-oxoacyl-[acyl-carrier-protein] synthase II: YE105_C2551, YE105_C2482, YE105_C0715, YE105_C3166.
Step 7: 3-Ketopimeloyl-[acp] methyl ester => 3-Hydroxypimeloyl-[acp] methyl ester. 3-Ketopimeloyl-[acp] methyl ester + NADPH + H+ <=> 3-Hydroxypimeloyl-[acp] methyl ester + NADP+ (R10120, EC 1.1.1.100). Catalysed by 3-oxoacyl-[acyl-carrier protein] reductase: YE105_C2113, YE105_C2484, YE105_C0712.
Step 8: 3-Hydroxypimeloyl-[acp] methyl ester => Enoylpimeloyl-[acp] methyl ester. 3-Hydroxypimeloyl-[acp] methyl ester <=> Enoylpimeloyl-[acp] methyl ester + H2O (R10121, EC 4.2.1.59). Catalysed by 3-hydroxyacyl-[acyl-carrier-protein] dehydratase: YE105_C0981.
Step 9: Enoylpimeloyl-[acp] methyl ester => Pimeloyl-[acyl-carrier protein] methyl ester. Reaction R10122. No gene is listed for this step.
Step 10: Pimeloyl-[acyl-carrier protein] methyl ester => Pimeloyl-[acyl-carrier protein]. Pimeloyl-[acyl-carrier protein] methyl ester + H2O <=> Pimeloyl-[acyl-carrier protein] + Methanol (R09725, EC 3.1.1.85). Catalysed by pimeloyl-[acyl-carrier protein] methyl ester esterase: YE105_C3717.

Further reactions:
* 8-Amino-7-(carboxyamino)nonanoate => Dethiobiotin. 8-Amino-7-(carboxyamino)nonanoate + ATP <=> Dethiobiotin + ADP + Orthophosphate (R12934, EC 6.3.3.3). Catalysed by dethiobiotin synthetase: YE105_C2185, YE105_C1375.
* Biotin => Biotinyl-5'-AMP. ATP + Biotin <=> Diphosphate + Biotinyl-5'-AMP (R01074, EC 6.3.4.15). Catalysed by BirA family transcriptional regulator, biotin operon repressor / biotin---[acetyl-CoA-carboxylase] ligase: YE105_C0278.
* Biotinyl-5'-AMP => Holo-[carboxylase]. Biotinyl-5'-AMP + Apo-[carboxylase] <=> AMP + Holo-[carboxylase] (R05145, EC 6.3.4.15). Catalysed by BirA family transcriptional regulator, biotin operon repressor / biotin---[acetyl-CoA-carboxylase] ligase: YE105_C0278.
* Biotin sulfoxide => Biotin. Biotin sulfoxide + NADPH + H+ <=> Biotin + NADP+ + H2O (R10127, EC 1.-.-.-). Catalysed by biotin/methionine sulfoxide reductase: YE105_C0932.

Modules complete in this genome:
* Biotin biosynthesis, pimeloyl-ACP/CoA => biotin (M00123)
